One subsystem of 2702.104 (emmamglass/bacterialvaginosis_interactions), a genome-scale metabolic model of Gardnerella vaginalis: 12 reactions and 11 genes.
The model file names no subsystems; reactions are grouped by the subsystem or pathway that their identifiers have in BiGG, VMH, KEGG or MetaCyc, so a group may be only a fragment of its pathway.
Gene identifiers with a prefix, such as gvh:HMPREF9231_0227, appear to be sequence matches in KEGG and can belong to other species.

reaction | equation | compartment | EC | gene rule | PMID
UDP-N-acetylmuramate:NADP+ oxidoreductase | UDP-MurNAc + NADP ⇌ UDP-N-acetylglucosamine enolpyruvate + NADPH + H+ | cytosol | 1.1.1.158, 1.3.1.98 | gvh:HMPREF9231_0227 | -
UDP-N-acetylmuramate:NADP+ oxidoreductase | UDP-MurNAc + NAD ⇌ NADH + H+ + UDP-N-acetylglucosamine enolpyruvate | cytosol | 1.1.1.158, 1.3.1.98 | gvh:HMPREF9231_0227 | -
Udp-4-Deoxy-4-Formamido-L-Arabinose:Undecaprenyl-Phosphate 4-Deoxy-4-Formamido-L-Arabinosyltransferase | UDP-L-Ara4FN + H+ + Undecaprenylphosphate ⇌ Undecaprenyl phosphate alpha-L-Ara4FN + UDP | cytosol | 2.4.2.-, 2.7.8.30 | psub:Pelsub_P1497 | -
N-Acetyl-D-glucosamine 6-phosphate 2-epimerase | N-Acetyl-D-glucosamine 6-phosphate ⇌ N-Acetylmannosamine 6-phosphate | cytosol | 5.1.3.9 | gvg:HMPREF0421_20175 | -
N-Acetyl-D-glucosamine-6-phosphate amidohydrolase | H2O + N-Acetyl-D-glucosamine 6-phosphate ⇌ Acetate + D-Glucosamine phosphate | cytosol | 3.5.1.25 | gvh:HMPREF9231_0061 | -
Phosphoglucosamine Mutase | D-Glucosamine phosphate ⇌ D-Glucosamine1-phosphate | cytosol | 5.4.2.10 | gvg:HMPREF0421_20430 | -
Glucosamine-1-Phosphate N-Acetyltransferase | Acetyl-CoA + D-Glucosamine1-phosphate → CoA + H+ + N-Acetyl-D-glucosamine1-phosphate | cytosol | 2.3.1.157 | gvh:HMPREF9231_0599 | -
Udp-N-Acetylglucosamine Diphosphorylase | N-Acetyl-D-glucosamine1-phosphate + UTP ⇌ PPi + UDP-N-acetylglucosamine | cytosol | 2.7.7.23 | gvh:HMPREF9231_0599 | -
Phosphoenolpyruvate:Udp-N-Acetyl-D-Glucosamine 1-Carboxyvinyl-Transferase | Phosphoenolpyruvate + UDP-N-acetylglucosamine → UDP-N-acetylglucosamine enolpyruvate + Phosphate | cytosol | 2.5.1.7 | gvh:HMPREF9231_1225 | -
UDP-N-acetyl-D-glucosamine 2-epimerase | UDP-N-acetylglucosamine ⇌ UDP-N-acetyl-D-mannosamine | cytosol | 5.1.3.14 | - | -
D-Glucosamine-6-Phosphate Aminohydrolase (Ketol Isomerizing) | H2O + D-Glucosamine phosphate ⇌ NH3 + 6-O-phosphonato-beta-D-fructofuranose | cytosol | 3.5.99.6 | gvh:HMPREF9231_0060 | -
chitobiose N-acetylglucosaminohydrolase | Chitobiose + H2O ⇌ 2 N-Acetyl-beta-D-glucosamine | cytosol | 3.2.1.52 | vig:BKP57_05100 or air:NCTC12972_01135 or gdj:Gdia_1396 | -

Subsystem: Amino sugar and nucleotide sugar metabolism